One subsystem of Pseudomonas_aeruginosa_F23197_SEED_model (liaochen1988/Source_code_for_Pseudomonas_Metabolomics_Paper), a genome-scale metabolic model of Pseudomonas aeruginosa: 14 reactions and 16 genes.
The model file names no subsystems; reactions are grouped by the subsystem or pathway that their identifiers have in BiGG, VMH, KEGG or MetaCyc, so a group may be only a fragment of its pathway.

1. 2S 3R 3 hydroxybutane 1 2 3 tricarboxylate pyruvate lyase succinate forming, EC 4.1.3.30
   Methylisocitrate ⇌ Pyruvate + Succinate  (cytosol_0)
   Genes: fig|287.6611.peg.4511

2. Malonyl CoA pyruvate carboxytransferase, EC 2.1.3.1
   Pyruvate + Malonyl-CoA ⇌ Acetyl-CoA + Oxaloacetate  (cytosol_0)
   Genes: fig|287.6611.peg.429

3. (S)-2-Methyl-3-oxopropanoyl-CoA:pyruvate carboxyltransferase, EC 2.1.3.1
   Pyruvate + D-methylmalonyl-CoA ⇌ Oxaloacetate + Propionyl-CoA  (cytosol_0)
   Genes: fig|287.6611.peg.429

4. propanoyl CoA oxaloacetate C propanoyltransferase thioester hydrolysing 1 carboxyethyl forming, EC 2.3.3.5, 4.1.3.31
   H2O + Oxaloacetate + Propionyl-CoA → CoA + H+ + 2-Methylcitrate  (cytosol_0)
   Genes: fig|287.6611.peg.4512

5. 2-Hydroxybutane-1,2,3-tricarboxylate hydro-lyase, EC 4.2.1.79
   2-Methylcitrate ⇌ H2O + cis-2-Methylaconitate  (cytosol_0)
   Genes: fig|287.6611.peg.4515

6. (2S,3R)-3-Hydroxybutane-1,2,3-tricarboxylate hydro-lyase, EC 4.2.1.99
   Methylisocitrate ⇌ H2O + cis-2-Methylaconitate  (cytosol_0)
   Genes: fig|287.6611.peg.3666 or fig|287.6611.peg.3431

7. propanoyl CoA phosphate propanoyltransferase, EC 2.3.1.-, 2.3.1.222, 2.3.1.8
   Phosphate + Propionyl-CoA ⇌ CoA + Propionyl phosphate  (cytosol_0)
   Genes: fig|287.6611.peg.4434

8. ATP propanoate phosphotransferase, EC 2.7.2.1, 2.7.2.15
   ATP + Propionate ⇌ ADP + Propionyl phosphate  (cytosol_0)
   Genes: fig|287.6611.peg.4433

9. Propanoate:CoA ligase (ADP-forming), EC 6.2.1.13
   ATP + CoA + Propionate ⇌ ADP + Phosphate + Propionyl-CoA  (cytosol_0)
   Genes: unknown gene and fig|287.6611.peg.1455

10. 3 oxopropanoate NADP oxidoreductase CoA malonylating, EC 1.2.1.-, 1.2.1.18, 1.2.1.75
   NADP + CoA + 3-Oxopropanoate ⇌ NADPH + H+ + Malonyl-CoA  (cytosol_0)
   Genes: fig|287.6611.peg.1897

11. (S)-Methylmalonyl-CoA hydrolase, EC 3.1.2.17
   H2O + D-methylmalonyl-CoA ⇌ CoA + H+ + Methylmalonate  (cytosol_0)
   Genes: fig|287.6611.peg.6053 or fig|287.6611.peg.1272 or fig|287.6611.peg.2422

12. Propane-1,3-diol:NAD+ 1-oxidoreductase, EC 1.1.1.1, 1.1.1.202
   NADH + H+ + Propanal ⇌ NAD + Optal  (cytosol_0)
   Genes: fig|287.6611.peg.2954

13. 2-Hydroxybutyrate:NAD+ oxidoreductase, EC 1.1.1.27
   NAD + 2-Hydroxybutyrate ⇌ NADH + H+ + 2-Oxobutyrate  (cytosol_0)
   Genes: fig|287.6611.peg.2764 or fig|287.6611.peg.5267

14. propanoyl CoA formate C propanoyltransferase, EC 2.3.1.-, 2.3.1.54
   CoA + 2-Oxobutyrate → Propionyl-CoA + Formate  (cytosol_0)
   Genes: unknown gene

Subsystem: Propanoate metabolism